One subsystem of AGORA2 Escherichia coli KTE132, a genome-scale metabolic model of Escherichia coli KTE132, version 2.01: 18 reactions and 10 genes.

1. Hydrolysis of L-alanyl-L-aspartate, EC 3.4.11.23
   L-alanyl-L-aspartate + H2O <=> L-alanine + L-aspartate  (cytosol)
   Genes: (WP_001018194.1 or A1YI_RS20785) or A1YI_RS22275 or A1YI_RS08505 or A1YI_RS16785 or A1YI_RS20320 or A1YI_RS17310 or (WP_000133593.1 or A1YI_RS07585) or (A1YI_RS17310 or A1YI_RS21960)

2. Hydrolysis of L-alanyl-L-glutamine, EC 3.4.11.23
   L-alanyl-L-glutamine + H2O <=> L-alanine + L-glutamine  (cytosol)
   Genes: (A1YI_RS20785 or WP_001018194.1) or A1YI_RS22275 or A1YI_RS08505 or A1YI_RS16785 or A1YI_RS20320 or A1YI_RS17310 or (WP_000133593.1 or A1YI_RS07585) or (A1YI_RS21960 or A1YI_RS17310)

3. Hydrolysis of L-alanyl-L-glutamate, EC 3.4.11.23
   L-alanyl-L-glutamate + H2O <=> L-alanine + L-glutamate  (cytosol)
   Genes: (A1YI_RS20785 or WP_001018194.1) or A1YI_RS22275 or A1YI_RS08505 or A1YI_RS16785 or A1YI_RS20320 or A1YI_RS17310 or (WP_000133593.1 or A1YI_RS07585) or (A1YI_RS21960 or A1YI_RS17310)

4. Hydrolysis of L-alanylglycine, EC 3.4.11.23
   L-alanylglycine + H2O <=> L-alanine + Glycine  (cytosol)
   Genes: (A1YI_RS20785 or WP_001018194.1) or A1YI_RS22275 or A1YI_RS08505 or A1YI_RS16785 or A1YI_RS20320 or A1YI_RS17310 or (WP_000133593.1 or A1YI_RS07585) or (A1YI_RS21960 or A1YI_RS17310)

5. Hydrolysis of L-alanyl-L-histidine, EC 3.4.11.23
   L-alanyl-L-histidine + H2O <=> L-alanine + L-histidine  (cytosol)
   Genes: (A1YI_RS20785 or WP_001018194.1) or A1YI_RS22275 or A1YI_RS08505 or A1YI_RS16785 or A1YI_RS20320 or A1YI_RS17310 or (A1YI_RS07585 or WP_000133593.1) or (A1YI_RS17310 or A1YI_RS21960)

6. Hydrolysis of L-alanyl-L-leucine, EC 3.4.11.23
   L-alanyl-L-leucine + H2O <=> L-alanine + L-leucine  (cytosol)
   Genes: (A1YI_RS20785 or WP_001018194.1) or A1YI_RS22275 or A1YI_RS08505 or A1YI_RS16785 or A1YI_RS20320 or A1YI_RS17310 or (A1YI_RS07585 or WP_000133593.1) or (A1YI_RS21960 or A1YI_RS17310)

7. Hydrolysis of L-alanyl-L-threonine, EC 3.4.11.23
   L-alanyl-L-threonine + H2O <=> L-alanine + L-threonine  (cytosol)
   Genes: (A1YI_RS20785 or WP_001018194.1) or A1YI_RS22275 or A1YI_RS08505 or A1YI_RS16785 or A1YI_RS20320 or A1YI_RS17310 or (WP_000133593.1 or A1YI_RS07585) or (A1YI_RS17310 or A1YI_RS21960)

8. Hydrolysis of L-methionyl-L-alanine, EC 3.4.11.23
   H2O + L-methionyl-L-alanine <=> L-alanine + L-methionine  (cytosol)
   Genes: (WP_001018194.1 or A1YI_RS20785) or A1YI_RS22275 or A1YI_RS08505 or A1YI_RS16785 or A1YI_RS20320 or A1YI_RS17310 or (A1YI_RS07585 or WP_000133593.1) or (A1YI_RS17310 or A1YI_RS21960)

9. Hydrolysis of Glycyl-L-methionine, EC 3.4.11.23
   Glycyl-L-methionine + H2O <=> Glycine + L-methionine  (cytosol)
   Genes: (WP_001018194.1 or A1YI_RS20785) or A1YI_RS22275 or A1YI_RS08505 or A1YI_RS16785 or A1YI_RS20320 or A1YI_RS17310 or (WP_000133593.1 or A1YI_RS07585) or (A1YI_RS17310 or A1YI_RS21960)

10. Hydrolysis of Glycyl-L-asparagine, EC 3.4.11.23
   Glycyl-L-asparagine + H2O <=> L-asparagine + Glycine  (cytosol)
   Genes: (A1YI_RS20785 or WP_001018194.1) or A1YI_RS22275 or A1YI_RS08505 or A1YI_RS16785 or A1YI_RS20320 or A1YI_RS17310 or (A1YI_RS07585 or WP_000133593.1) or (A1YI_RS21960 or A1YI_RS17310)

11. Hydrolysis of Glycyl-L-aspartate, EC 3.4.11.23
   Glycyl-L-aspartate + H2O <=> L-aspartate + Glycine  (cytosol)
   Genes: (A1YI_RS20785 or WP_001018194.1) or A1YI_RS22275 or A1YI_RS08505 or A1YI_RS16785 or A1YI_RS20320 or A1YI_RS17310 or (A1YI_RS07585 or WP_000133593.1) or (A1YI_RS17310 or A1YI_RS21960)

12. Hydrolysis of Glycyl-L-glutamine, EC 3.4.11.23
   Glycyl-L-glutamine + H2O <=> L-glutamine + Glycine  (cytosol)
   Genes: (A1YI_RS20785 or WP_001018194.1) or A1YI_RS22275 or A1YI_RS08505 or A1YI_RS16785 or A1YI_RS20320 or A1YI_RS17310 or (WP_000133593.1 or A1YI_RS07585) or (A1YI_RS21960 or A1YI_RS17310)

13. Hydrolysis of Glycyl-L-glutamate, EC 3.4.11.23
   Glycyl-L-glutamate + H2O <=> L-glutamate + Glycine  (cytosol)
   Genes: (WP_001018194.1 or A1YI_RS20785) or A1YI_RS22275 or A1YI_RS08505 or A1YI_RS16785 or A1YI_RS20320 or A1YI_RS17310 or (WP_000133593.1 or A1YI_RS07585) or (A1YI_RS17310 or A1YI_RS21960)

14. Hydrolysis of Glycylleucine, EC 3.4.11.2
   Glycylleucine + H2O <=> Glycine + L-leucine  (cytosol)
   Genes: (WP_001018194.1 or A1YI_RS20785) or A1YI_RS22275 or A1YI_RS08505 or A1YI_RS16785 or A1YI_RS20320 or A1YI_RS17310 or (A1YI_RS07585 or WP_000133593.1) or (A1YI_RS17310 or A1YI_RS21960)

15. Hydrolysis of Glycylphenylalanine, EC 3.4.11.2
   Glycylphenylalanine + H2O <=> Glycine + L-phenylalanine  (cytosol)
   Genes: (A1YI_RS20785 or WP_001018194.1) or A1YI_RS22275 or A1YI_RS08505 or A1YI_RS16785 or A1YI_RS20320 or A1YI_RS17310 or (WP_000133593.1 or A1YI_RS07585) or (A1YI_RS17310 or A1YI_RS21960)

16. Hydrolysis of Prolylglycine, EC 3.4.13.18
   Glycylproline + H2O <=> Glycine + L-proline  (cytosol)
   Genes: (WP_001018194.1 or A1YI_RS20785) or A1YI_RS22275 or A1YI_RS08505 or A1YI_RS16785 or A1YI_RS20320 or A1YI_RS17310 or (WP_000133593.1 or A1YI_RS07585) or (A1YI_RS21960 or A1YI_RS17310)

17. Hydrolysis of Glycyl-L-tyrosine, EC 3.4.11.23
   Glycyl-L-tyrosine + H2O <=> Glycine + L-tyrosine  (cytosol)
   Genes: (WP_001018194.1 or A1YI_RS20785) or A1YI_RS22275 or A1YI_RS08505 or A1YI_RS16785 or A1YI_RS20320 or A1YI_RS17310 or (WP_000133593.1 or A1YI_RS07585) or (A1YI_RS21960 or A1YI_RS17310)

18. Gly-Cys aminopeptidase
   Gly-Cys + H2O => L-cysteine + Glycine  (cytosol)
   Genes: (A1YI_RS20785 or WP_001018194.1) or A1YI_RS22275 or A1YI_RS08505 or A1YI_RS16785 or A1YI_RS20320 or A1YI_RS17310 or (WP_000133593.1 or A1YI_RS07585) or (A1YI_RS17310 or A1YI_RS21960)

Subsystem: Peptide metabolism